One subsystem of Lactobacillus rhamnosus strain Lr138 (Tjmoutinho/Lactobacillus), a genome-scale metabolic model of Lacticaseibacillus rhamnosus: 6 reactions and 7 genes.
The model file names no subsystems; reactions are grouped by the subsystem or pathway that their identifiers have in BiGG, VMH, KEGG or MetaCyc, so a group may be only a fragment of its pathway.

1. 1D-myo-Inositol 1-phosphate phosphohydrolase, EC 3.1.3.25
   H2O + Inositol 1-phosphate → Phosphate + L-Inositol  (cytosol)
   Genes: 47715_.SBML_DOT__peg_._922

2. ATP:1D-myo-inositol-1,3,4,6-tetrakisphosphate 5-phosphotransferase, EC 2.7.1.140
   ATP + Inositol 1,3,4,6-tetrakisphosphate ⇌ ADP + Inositol 1,3,4,5,6-pentakisphosphate  (cytosol)
   Genes: 47715_.SBML_DOT__peg_._1375 or 47715_.SBML_DOT__peg_._998

3. 1D-myo-Inositol 4-phosphate phosphohydrolase, EC 3.1.3.25
   H2O + Inositol 4-phosphate → Phosphate + L-Inositol  (cytosol)
   Genes: 47715_.SBML_DOT__peg_._922

4. 2,4,6/3,5-Pentahydroxycyclohexanone hydro-lyase, EC 4.2.1.44
   2-Inosose → H2O + DKDI  (cytosol)
   Genes: 47715_.SBML_DOT__peg_._125 or 47715_.SBML_DOT__peg_._608

5. 3D-(3,5/4)-Trihydroxycyclohexane-1,2-dione acylhydrolase (decyclizing), EC 3.7.1.-, 3.7.1.22
   H2O + DKDI → H+ + 5-Deoxy glucuronic acid  (cytosol)
   Genes: 47715_.SBML_DOT__peg_._611

6. 5-Deoxy-glucuranate isomerase, EC 5.3.1.-
   5-Deoxy glucuronic acid ⇌ DKH  (cytosol)
   Genes: 47715_.SBML_DOT__peg_._613

Subsystem: Inositol phosphate metabolism